One subsystem of KBase model GCF_001027545.1, a genome-scale metabolic model of Endomicrobium proavitum: 33 reactions and 24 genes.
The model file names no subsystems; reactions are grouped by the subsystem or pathway that their identifiers have in BiGG, VMH, KEGG or MetaCyc, so a group may be only a fragment of its pathway.

- ATP + CMP + H+ <-> ADP + CDP in the cytosol. ATP:CMP phosphotransferase (EC 2.7.4.14, 2.7.4.25), encoded by Epro_RS05300.
- ATP + CDP <-> ADP + CTP in the cytosol. ATP:CDP phosphotransferase (EC 2.7.4.6), encoded by Epro_RS03125.
- CTP + trdrd -> H2O + dCTP + trdox in the cytosol. 2'-Deoxyuridine 5'-triphosphate:oxydized-thioredoxin 2'-oxidoreductase (EC 1.17.4.2), encoded by Epro_RS04980.
- ATP + dCDP <-> ADP + dCTP in the cytosol. ATP:dCDP phosphotransferase (EC 2.7.4.6), encoded by Epro_RS03125.
- H2O + H+ + dCTP -> NH3 + dUTP in the cytosol. dCTP aminohydrolase (EC 3.5.4.13), encoded by Epro_RS03355.
- ATP + dUDP <-> ADP + dUTP in the cytosol. ATP:dUDP phosphotransferase (EC 2.7.4.6), encoded by Epro_RS03125.
- NADPH + H+ + trdox <-> NADP + trdrd in the cytosol. NADPH:oxidized-thioredoxin oxidoreductase (EC 1.6.4.5, 1.8.1.9), encoded by Epro_RS03455.
- UTP + trdrd -> H2O + dUTP + trdox in the cytosol. 2'-Deoxyuridine 5'-triphosphate:oxydized-thioredoxin 2'-oxidoreductase (EC 1.17.4.2), encoded by Epro_RS04980.
- ATP + NH3 + UTP <-> ADP + Phosphate + CTP + 2 H+ in the cytosol. UTP:ammonia ligase(ADP-forming) (EC 6.3.4.2), encoded by Epro_RS01925.
- H2O + CTP + H+ -> NH3 + UTP in the cytosol. CTP aminohydrolase (EC 3.5.4.13), encoded by Epro_RS03355.
- H2O + ATP + L-Glutamine + UTP -> ADP + Phosphate + L-Glutamate + CTP + 2 H+ in the cytosol. UTP:L-glutamine amido-ligase (ADP-forming) (EC 6.3.4.2), encoded by Epro_RS01925.
- ATP + UDP <-> ADP + UTP in the cytosol. ATP:UDP phosphotransferase (EC 2.7.4.6), encoded by Epro_RS03125.
- ATP + H+ + dCMP <-> ADP + dCDP in the cytosol. ATP:dCMP phosphotransferase (EC 2.7.4.14, 2.7.4.25), encoded by Epro_RS05300.
- H2O + H+ + dCMP -> NH3 + dUMP in the cytosol. dCMP aminohydrolase (EC 3.5.4.12), encoded by Epro_RS01365.
- H2O + dUMP -> Phosphate + Deoxyuridine in the cytosol. 2'-Deoxyuridine 5'-monophosphate phosphohydrolase (EC 3.1.3.5), encoded by Epro_RS01560.
- Phosphate + Deoxyuridine <-> Uracil + deoxyribose-1-phosphate in the cytosol. deoxyuridine:orthophosphate 2-deoxy-D-ribosyltransferase (EC 2.4.2.1, 2.4.2.23, 2.4.2.3), encoded by Epro_RS01325 or Epro_RS01330.
- Uracil + ribose-5-phosphate -> H2O + Pseudouridine 5'-phosphate in the cytosol. uracil hydro-lyase (adding D-ribose 5-phosphate;pseudouridine-5'-phosphate-forming) (EC 3.2.-.-, 4.2.1.70), encoded by (Epro_RS04050 and Epro_RS02620) or (Epro_RS00860 and Epro_RS02530).
- Uracil + PRPP -> PPi + H+ + UMP in the cytosol. UMP:diphosphate phospho-alpha-D-ribosyltransferase (EC 2.4.2.9), encoded by Epro_RS03275.
- ATP + H+ + UMP -> ADP + UDP in the cytosol. ATP:UMP phosphotransferase (EC 2.7.4.14, 2.7.4.22, 2.7.4.4), no gene assigned.
- Phosphate + Uridine <-> Uracil + Ribose 1-phosphate in the cytosol. Uridine:phosphate alpha-D-ribosyltransferase (EC 2.4.2.2, 2.4.2.3), encoded by Epro_RS01330.
- Phosphate + Cytidine <-> Cytosine + Ribose 1-phosphate in the cytosol. Cytidine:orthophosphate alpha-D-ribosyltransferase (EC 2.4.2.2), encoded by Epro_RS01330.
- 5-10-Methylenetetrahydrofolate + dUMP + FADH2 -> FAD + H+ + Tetrahydrofolate + dTMP in the cytosol. 5,10-methylenetetrahydrofolate,NADPH:dUMP C-methyltransferase (EC 2.1.1.148), no gene assigned.
- ATP + H+ + dTMP <-> ADP + dTDP in the cytosol. ATP:dTMP phosphotransferase (EC 2.7.4.12, 2.7.4.13, 2.7.4.9), encoded by Epro_RS00320.
- ATP + dTDP <-> ADP + TTP in the cytosol. ATP:dTDP phosphotransferase (EC 2.7.4.6), encoded by Epro_RS03125.
- PRPP + Orotate -> PPi + H+ + Orotidylic acid in the cytosol. Orotidine-5'-phosphate:diphosphate phospho-alpha-D-ribosyl-transferase (EC 2.4.2.10), encoded by Epro_RS04145.
- H+ + Orotidylic acid -> CO2 + UMP in the cytosol. orotidine-5'-phosphate carboxy-lyase (UMP-forming) (EC 4.1.1.23), encoded by Epro_RS03250.
- H2O + S-Dihydroorotate <-> H+ + N-Carbamoyl-L-aspartate in the cytosol. (S)-Dihydroorotate amidohydrolase (EC 3.5.2.3), encoded by Epro_RS03265.
- ITP + Cytidine <-> CMP + H+ + IDP in the cytosol. ITP:cytidine 5'-phosphotransferase (EC 2.7.1.48), encoded by Epro_RS05300.
- H2O + UppppU -> UTP + H+ + UMP in the cytosol. P1,P4-bis(5'-uridyl)-tetraphosphate uridylohydrolase (EC 3.6.1.17), encoded by Epro_RS04040.
- H2O + 2 ATP + L-Glutamine + H2CO3 -> 2 ADP + Phosphate + L-Glutamate + 2 H+ + Carbamoylphosphate in the cytosol. hydrogen-carbonate:L-glutamine amido-ligase (ADP-forming, carbamate-phosphorylating) (EC 6.3.5.5), encoded by Epro_RS01915 and Epro_RS01910.
- L-Aspartate + Carbamoylphosphate -> Phosphate + H+ + N-Carbamoyl-L-aspartate in the cytosol. Carbamoyl-phosphate:L-aspartate carbamoyltransferase (EC 2.1.3.2), encoded by Epro_RS03270.
- H2O + H+ + Deoxycytidine -> NH3 + Deoxyuridine in the cytosol. Deoxycytidine aminohydrolase (EC 3.5.4.14, 3.5.4.5), encoded by Epro_RS01340.
- H2O + H+ + Cytidine -> NH3 + Uridine in the cytosol. Cytidine aminohydrolase (EC 3.5.4.5), encoded by Epro_RS01340.

Subsystem: Pyrimidine metabolism